1401064.3 (emmamglass/ProbioticsAndWomensHealth): Limonene and pinene degradation
Organism: Corynebacterium tuscaniense DNF00037
7 reactions and 6 genes.
The model file names no subsystems; reactions are grouped by the subsystem or pathway that their identifiers have in BiGG, VMH, KEGG or MetaCyc, so a group may be only a fragment of its pathway.
The model names genes by KEGG entries, such as sphj:BSL82_10485. These are probably homologs, not this organism's own genes.

1. limonene,NADPH:oxygen oxidoreductase, EC 1.14.13.107
   NADPH + O2 + H+ + (+)-Limonene => NADP + Limonene oxide + H2O  (cytosol)
   Genes: sphj:BSL82_10485 or mmar:MODMU_2453

2. (S)-limonene,NADH:oxygen oxidoreductase, EC 1.14.13.107
   NADH + Limonene + O2 + H+ => (4S)-Limonene-1,2-epoxide + NAD + H2O  (cytosol)
   Genes: sphj:BSL82_10485 or mmar:MODMU_2453

3. Limonene 1,2-Monooxygenase, EC 1.14.13.107
   NADH + O2 + H+ + (+)-Limonene => H2O + NAD + Limonene oxide  (cytosol)
   Genes: sphj:BSL82_10485 or mmar:MODMU_2453

4. (S)-limonene,NADPH:oxygen oxidoreductase, EC 1.14.13.107
   NADPH + O2 + H+ + Limonene => H2O + NADP + (4S)-Limonene-1,2-epoxide  (cytosol)
   Genes: sphj:BSL82_10485 or mmar:MODMU_2453

5. 4-isopropenyl-7-methyloxepan-2-one lactonohydrolase, EC 3.1.1.83
   (4S,7R)-4-Isopropenyl-7-methyl-2-oxo-oxepanone + H2O => (3S)-6-Hydroxy-3-isopropenyl-heptanoate + H+  (cytosol)
   Genes: lmoi:VV02_16325

6. cis-2-Methyl-5-isopropylhexa-2,5-dienoyl-CoA hydro-lyase, EC 4.2.1.17
   cis-2-Methyl-5-isopropylhexa-2,5-dienoyl-CoA + H2O <=> 3-Hydroxy-2,6-dimethyl-5-methylene-heptanoyl-CoA  (cytosol)
   Genes: bly:A2T55_14510 or ccj:UL81_10155 or csan:E3227_00435

7. trans-2-Methyl-5-isopropylhexa-2,5-dienoyl-CoA hydro-lyase, EC 4.2.1.17
   trans-2-Methyl-5-isopropylhexa-2,5-dienoyl-CoA + H2O <=> 3-Hydroxy-2,6-dimethyl-5-methylene-heptanoyl-CoA  (cytosol)
   Genes: bly:A2T55_14510 or ccj:UL81_10155 or csan:E3227_00435